Path2Models BMID000000142814: Lipopolysaccharide biosynthesis
Organism: Escherichia coli APEC O78
20 reactions and 16 genes.
The model assigns no subsystems; reactions are grouped by the KEGG pathway of their KEGG reaction, so a group may be only a fragment of its pathway. Arrows are two-way because the pipeline did not curate directions.

1. D-glycero-beta-D-manno-heptose-7-phosphate aldose-ketose-isomerase (MNXR4759_i), EC 5.3.1.28
   sedoheptulose 7-phosphate(2-) ⇌ D-glycero-beta-D-manno-heptose 7-phosphate  (intracellular)
   Genes: APECO78_04550

2. ATP:D-glycero-beta-D-manno-heptose 7-phosphate 1-phosphotransferase (MNXR2785_i), EC 2.7.1.167
   H(+) + D-glycero-beta-D-manno-heptose 1,7-bisphosphate + ADP ⇌ D-glycero-beta-D-manno-heptose 7-phosphate + ATP  (intracellular)
   Genes: APECO78_19070

3. D-glycero-beta-D-manno-heptose 1,7-bisphosphate 7-phosphohydrolase (MNXR2786_i), EC 3.1.3.82
   D-glycero-beta-D-manno-heptose 1,7-bisphosphate + H2O ⇌ D-glycero-beta-D-manno-heptose 1-phosphate + phosphate  (intracellular)
   Genes: APECO78_04445

4. ATP:D-glycero-beta-D-manno-heptose 1-phosphate adenylyltransferase (MNXR55602_i), EC 2.7.7.70
   H(+) + D-glycero-beta-D-manno-heptose 1-phosphate + ATP ⇌ diphosphate(3-) + ADP-D-glycero-D-manno-heptose(2-)  (intracellular)
   Genes: APECO78_19070

5. ADP-D-glycero-D-manno-heptose 6-epimerase (MNXR55011_i), EC 5.1.3.20
   ADP-D-glycero-D-manno-heptose(2-) ⇌ ADP-L-glycero-beta-D-manno-heptose  (intracellular)
   Genes: APECO78_21935

6. CTP:3-deoxy-D-manno-octulosonate cytidylyltransferase (MNXR3174_i), EC 2.7.7.38
   H(+) + diphosphate(3-) + CMP-3-deoxy-D-manno-octulosonate ⇌ CTP(3-) + 3-deoxy-D-manno-octulosonate  (intracellular)
   Genes: APECO78_08570

7. 3-Deoxy-D-manno-octulosonate-8-phosphate 8-phosphohydrolase (MNXR3175_i), EC 3.1.3.45
   phosphate + 3-deoxy-D-manno-octulosonate ⇌ 8-phosphonato-3-deoxy-D-manno-oct-2-ulosonate(3-) + H2O  (intracellular)
   Genes: APECO78_19830

8. phosphoenolpyruvate:D-arabinose-5-phosphate C-(1-carboxyvinyl)transferase (phosphate-hydrolysing, 2-carboxy-2-oxoethyl-forming) (MNXR3176_i), EC 2.5.1.55, 4.1.2.16
   D-arabinose 5-phosphate + H2O + phosphoenolpyruvate ⇌ 8-phosphonato-3-deoxy-D-manno-oct-2-ulosonate(3-) + phosphate  (intracellular)
   Genes: APECO78_09950

9. R05075 (MNXR26675_i), EC 2.3.1.-
   holo-[acyl-carrier protein] + Kdo2-lipid A(6-) ⇌ (KDO)2-(lauroyl)-lipid IVA + myristoyl-[acyl-carrier protein]  (intracellular)
   Genes: APECO78_13090

10. R05146 (MNXR37169_i), EC 2.3.1.-
   (KDO)2-(lauroyl)-lipid IVA + holo-[acyl-carrier protein] ⇌ a dodecanoyl-[acp] + (KDO)2-lipid IVA  (intracellular)
   Genes: APECO78_09235

11. CMP-3-deoxy-D-manno-oct-2-ulosonate:(KDO)-lipid IVA 3-deoxy-D-manno-oct-2-ulosonate transferase (MNXR3620_i), EC 2.4.99.13
   H(+) + CMP + (KDO)2-lipid IVA ⇌ (KDO)-lipid IVA + CMP-3-deoxy-D-manno-octulosonate  (intracellular)
   Genes: APECO78_21995

12. CMP-3-deoxy-D-manno-oct-2-ulosonate:lipid IVA 3-deoxy-D-manno-oct-2-ulosonate transferase (MNXR3619_i), EC 2.4.99.12
   H(+) + (KDO)-lipid IVA + CMP ⇌ lipid IVA(4-) + CMP-3-deoxy-D-manno-octulosonate  (intracellular)
   Genes: APECO78_21995

13. ATP:2,3,2',3'-tetrakis(3-hydroxytetradecanoyl)-D-glucosaminyl-beta-D-1,6-glucosaminyl-alpha-phosphate 4-O'-phosphotransferase (MNXR5010_i), EC 2.7.1.130
   H(+) + lipid IVA(4-) + ADP ⇌ lipid A disaccharide + ATP  (intracellular)
   Genes: APECO78_08555

14. UDP-2,3-bis(3-hydroxytetradecanoyl)glucosamine:2,3-bis-(3-hydroxytetradecanoyl)-alpha-D-glucosaminyl-1-phosphate 2,3-bis(3-hydroxytetradecanoyl)-glucosaminyltransferase (MNXR55674_i), EC 2.4.1.182
   H(+) + lipid A disaccharide + UDP ⇌ UDP-2,3-bis(3-hydroxytetradecanoyl)-D-glucosamine(2-) + lipid X(2-)  (intracellular)
   Genes: APECO78_04340

15. UDP-2,3-bis[(3R)-3-hydroxymyristoyl]-alpha-D-glucosamine 2,3-bis[(3R)-3-hydroxymyristoyl]-beta-D-glucosaminyl 1-phosphate phosphohydrolase (MNXR5314_i), EC 3.6.1.54
   2 H(+) + lipid X(2-) + UMP(2-) ⇌ UDP-2,3-bis(3-hydroxytetradecanoyl)-D-glucosamine(2-) + H2O  (intracellular)
   Genes: APECO78_06120

16. (3R)-3-hydroxymyristoyl-[acyl-carrier protein]:UDP-3-O-[(3R)-3-hydroxymyristoyl]-alpha-D-glucosamine N-acetyltransferase (MNXR36061_i), EC 2.3.1.191
   UDP-2,3-bis(3-hydroxytetradecanoyl)-D-glucosamine(2-) + holo-[acyl-carrier protein] ⇌ (3R)-3-Hydroxytetradecanoyl-[acyl-carrier protein] + UDP-3-O-[(3R)-3-hydroxytetradecanoyl]-D-glucosamine(1-)  (intracellular)
   Genes: APECO78_04325

17. (R)-3-Hydroxytetradecanoly-[acyl-carrier-protein]:UDP-N-acetyl-glucosamine 3-O-(3-hydroxytetradecanoyl)transferase (MNXR36064_i), EC 2.3.1.129
   UDP-3-O-[(3R)-3-hydroxytetradecanoyl]-N-acetyl-alpha-D-glucosamine + holo-[acyl-carrier protein] ⇌ (3R)-3-Hydroxytetradecanoyl-[acyl-carrier protein] + UDP-N-acetyl-alpha-D-glucosamine(2-)  (intracellular)
   Genes: APECO78_04335

18. UDP-3-O-[(3R)-3-hydroxymyristoyl]-N-acetylglucosamine amidohydrolase (MNXR56025_i), EC 3.5.1.108
   H2O + UDP-3-O-[(3R)-3-hydroxytetradecanoyl]-N-acetyl-alpha-D-glucosamine ⇌ UDP-3-O-[(3R)-3-hydroxytetradecanoyl]-D-glucosamine(1-) + acetate  (intracellular)
   Genes: APECO78_03930

19. D-glycero-alpha-D-manno-heptose 1,7-bisphosphate 7-phosphohydrolase (MNXR9056_i), EC 3.1.3.83
   H2O + D-glycero-alpha-D-manno-heptose 1,7-bisphosphate ⇌ D-glycero-alpha-D-manno-heptose 1-phosphate + phosphate  (intracellular)
   Genes: APECO78_04445

20. D-glycero-alpha-D-manno-heptose 7-phosphate aldose-ketose-isomerase (MNXR19003_i), EC 5.3.1.28
   sedoheptulose 7-phosphate(2-) ⇌ D-glycero-alpha-D-manno-heptose 7-phosphate  (intracellular)
   Genes: APECO78_04550

Genes: APECO78_08570, APECO78_19830, APECO78_08555, APECO78_04340, APECO78_04550, APECO78_04445, APECO78_19070, APECO78_09235, APECO78_13090, APECO78_21995, APECO78_21935, APECO78_06120, APECO78_09950, APECO78_04325, APECO78_03930, APECO78_04335